TRANSPORT, EXTRACELLULAR in an organism or community that the file does not name (part 1 of 7)
Subsystem of reduced_model_S37 (LewisLabUCSD/iCHO3K), a genome-scale metabolic model of an organism or community that the file does not name. It holds 993 reactions and 216 genes.

1. Transport of 11-Deoxycortisol, Extracellular (11DOCRTSLte)
   atp c10h12n5o13p3 [cytosol] + h2o [cytosol] + 11-deoxycortisol [cytosol] -> H+ [cytosol] + phosphate [cytosol] + adp c10h12n5o10p2 [cytosol] + 11-deoxycortisol [extracellular space]
   Genes: Abcb1

2. Transport of 11-Deoxycorticosterone, Extracellular (11DOCRTSTRNte)
   atp c10h12n5o13p3 [cytosol] + h2o [cytosol] + 11-deoxycorticosterone [cytosol] -> H+ [cytosol] + phosphate [cytosol] + adp c10h12n5o10p2 [cytosol] + 11-deoxycorticosterone [extracellular space]
   Genes: Abcb1

3. Transport of 12-Hydroperoxyeicosa-5, 8, 10, 14-Tetraenoate, by FATP (12HPETATP)
   atp c10h12n5o13p3 [cytosol] + h2o [cytosol] + 12(S)-HPETE [cytosol] -> H+ [cytosol] + phosphate [cytosol] + adp c10h12n5o10p2 [cytosol] + 12(S)-HPETE [extracellular space]
   Genes: Slc27a1 or Slc27a4

4. Transport of 17Alpha-Hydroxypregnenolone, Extracellular (17AHPRGNLONEte)
   atp c10h12n5o13p3 [cytosol] + h2o [cytosol] + 17alpha-hydroxypregnenolone [cytosol] -> H+ [cytosol] + phosphate [cytosol] + adp c10h12n5o10p2 [cytosol] + 17alpha-hydroxypregnenolone [extracellular space]
   Genes: Abcb1

5. Transport of 17Alpha-Hydroxyprogesterone, Extracellular (17AHPRGSTRNte)
   atp c10h12n5o13p3 [cytosol] + h2o [cytosol] + 17alpha-hydroxyprogesterone [cytosol] -> H+ [cytosol] + phosphate [cytosol] + adp c10h12n5o10p2 [cytosol] + 17alpha-hydroxyprogesterone [extracellular space]
   Genes: Abcb1

6. Transport As Vitamin D (1A25DHVITD3te)
   1-alpha,25-dihydroxyvitamin d3 [extracellular space] -> 1-alpha,25-dihydroxyvitamin d3 [cytosol]
   Genes: Scarb1 or Cd36 or Npc1l1

7. N1-Methylnicotinamide transport (1MNCAMti)
   atp c10h12n5o13p3 [cytosol] + h2o [cytosol] + 1 methylnicotinamide c7h9n2o [cytosol] -> H+ [cytosol] + phosphate [cytosol] + adp c10h12n5o10p2 [cytosol] + 1 methylnicotinamide c7h9n2o [extracellular space]
   Genes: Abcb1

8. 2-Hydroxyphenylacetate Proton Symport, Cytosol (2HYOXPLCte)
   H+ [cytosol] + 2-hydroxyphenylacetate [cytosol] <-> H+ [extracellular space] + 2-hydroxyphenylacetate [extracellular space]
   Genes: Slc16a7 or Slc16a1 or Slc16a3 or Slc16a8 or Slc16a14

9. 3,4-Dihydroxyphenylethyleneglycol transport (diffusion) (34DHOXPEGt)
   3,4-dihydroxyphenylethyleneglycol [cytosol] <-> 3,4-dihydroxyphenylethyleneglycol [extracellular space]

10. Transport of 3-Hydroxy-Adipate, Extracellular (3HADPACte)
   3-Hydroxy-Adipate [cytosol] -> 3-Hydroxy-Adipate [extracellular space]

11. xenobiotic transport (4HDEBRISOQUINEte)
   4hdebrisoquine c [extracellular space] <-> 4hdebrisoquine c [cytosol]

12. exit of hydroxy-proline across the basolateral surface of enterocytes (4HPROLTASCT1)
   trans 4 hydroxy l proline c5h9no3 [cytosol] + sodium [extracellular space] <-> sodium [cytosol] + trans 4 hydroxy l proline c5h9no3 [extracellular space]
   Genes: Slc1a4

13. 4-methylpentanal transport (4MPTNLte)
   4-methylpentanal [cytosol] <-> 4-methylpentanal [extracellular space]

14. xenobiotic transport (4MTOLBUTAMIDEte)
   4mtolbutamide c [extracellular space] <-> 4mtolbutamide c [cytosol]

15. glucuronidated compound transport (5ADTSTSTERONEGLCte)
   atp c10h12n5o13p3 [cytosol] + h2o [cytosol] + 5alpha-dihydrotestosterone glucuronide [cytosol] -> H+ [cytosol] + phosphate [cytosol] + adp c10h12n5o10p2 [cytosol] + 5alpha-dihydrotestosterone glucuronide [extracellular space]
   Genes: Abcc1

16. Transport of 7-Ketolithocholate, Active Transport (7KILTCHOLATP)
   atp c10h12n5o13p3 [cytosol] + h2o [cytosol] + 7-ketolithocholate [cytosol] -> H+ [cytosol] + phosphate [cytosol] + adp c10h12n5o10p2 [cytosol] + 7-ketolithocholate [extracellular space]
   Genes: Abcb11 or Abcc3 or Abcc2

17. 4-aminobutyrate reversible transport in via proton symport (ABUTt2r)
   H+ [extracellular space] + 4-aminobutanoate [extracellular space] <-> H+ [cytosol] + 4-aminobutanoate [cytosol]
   Genes: LOC100765800 or LOC100766093

18. acetyl-coa transport (ACCOAgt)
   acetyl-coa [cytosol] <-> acetyl-coa [Golgi apparatus]
   Genes: Slc33a1

19. acetone transport via proton symport (ACETONEt2)
   H+ [extracellular space] + Acetone [extracellular space] <-> H+ [cytosol] + Acetone [cytosol]
   Genes: Slc16a1 or Slc16a3 or Slc16a7

20. adenine reversible transport, cytosol (ADEt)
   adenine [extracellular space] <-> adenine [cytosol]
   Genes: Slc29a2 or LOC100754792

21. adenosine facilated transport in cytosol (ADNt)
   adenosine [extracellular space] <-> adenosine [cytosol]
   Genes: Slc29a2 or LOC100754792

22. 1-Alkyl 2-Acylglycerol 3-Phosphocholine Transport (AK2LGCHOLABCt)
   atp c10h12n5o13p3 [cytosol] + h2o [cytosol] + 1-alkyl 2-lysoglycerol 3-phosphocholine [cytosol] -> H+ [cytosol] + phosphate [cytosol] + adp c10h12n5o10p2 [cytosol] + 1-alkyl 2-lysoglycerol 3-phosphocholine [extracellular space]
   Genes: Abcb4 or Abca1 or Atp8b1 or Atp8b2 or Atp10a

23. aldosterone transport (ALDSTRNte)
   aldstrn c [cytosol] <-> aldstrn c [extracellular space]
   Genes: Abcb1

24. Transport of 5Alpha-Androstane-3, 17-Dione, Extracellular (ANDRSTANDRte)
   atp c10h12n5o13p3 [cytosol] + h2o [cytosol] + 5alpha-androstane-3,17-dione [cytosol] -> H+ [cytosol] + phosphate [cytosol] + adp c10h12n5o10p2 [cytosol] + 5alpha-androstane-3,17-dione [extracellular space]
   Genes: Abcb1

25. Transport of Androst-4-Ene-3, 17-Dione, Extracellular (ANDRSTNDNte)
   atp c10h12n5o13p3 [cytosol] + h2o [cytosol] + androst-4-ene-3,17-dione [cytosol] -> H+ [cytosol] + phosphate [cytosol] + adp c10h12n5o10p2 [cytosol] + androst-4-ene-3,17-dione [extracellular space]
   Genes: Abcb1

26. glucuronidated compound transport (ANDRSTRNGLCte)
   atp c10h12n5o13p3 [cytosol] + h2o [cytosol] + androsterone glucuronide [cytosol] -> H+ [cytosol] + phosphate [cytosol] + adp c10h12n5o10p2 [cytosol] + androsterone glucuronide [extracellular space]
   Genes: Abcc1 or Abcc2 or Abcc3

27. xenobiotic transport (ANTIPYRENEte)
   antipyrene c [extracellular space] <-> antipyrene c [cytosol]

28. Aquacob(III)alamin uptake (AQCOBALt)
   aquacob(iii)alamin [extracellular space] -> aquacob(iii)alamin [cytosol]
   Genes: Mtrr

29. L-arabinoase extracellular transport (ARAB_Lt)
   l-arabinose [extracellular space] <-> l-arabinose [cytosol]
   Genes: Slc2a1

30. fatty acid transport via diffusion (ARACHt)
   arachidic acid [extracellular space] <-> arachidic acid [cytosol]
   Genes: Slc27a1 or Slc27a4 or Cd36

31. L-ascorbate transport via proton symport (ASCBt4)
   l-ascorbate [extracellular space] + sodium [extracellular space] <-> l-ascorbate [cytosol] + sodium [cytosol]
   Genes: Slc23a2 or Slc23a1

32. B-alanine secretion via secretory vesicle (ATP driven) (BALAVECSEC)
   atp c10h12n5o13p3 [cytosol] + h2o [cytosol] + 3 beta-alanine [cytosol] -> H+ [cytosol] + phosphate [cytosol] + adp c10h12n5o10p2 [cytosol] + 3 beta-alanine [extracellular space]
   Genes: Slc32a1

33. BiGGEx09
   hyaluronan [extracellular space] -> hyaluronan [cytosol]

34. bilirubin beta-diglucuronide transport MDR (BILDGLCURte)
   atp c10h12n5o13p3 [cytosol] + h2o [cytosol] + bilirubin beta-diglucuronide [cytosol] -> H+ [cytosol] + phosphate [cytosol] + adp c10h12n5o10p2 [cytosol] + bilirubin beta-diglucuronide [extracellular space]
   Genes: Abcc1 or Abcc2 or Abcc3

35. Biotin reversible transport via proton symport (BTNt2)
   H+ [extracellular space] + biotin [extracellular space] <-> H+ [cytosol] + biotin [cytosol]
   Genes: Slc16a1

36. Biotin transport via sodium symport (BTNt3i)
   atp c10h12n5o13p3 [cytosol] + h2o [cytosol] + 2 sodium [extracellular space] + biotin [extracellular space] -> H+ [cytosol] + phosphate [cytosol] + adp c10h12n5o10p2 [cytosol] + 2 sodium [cytosol] + biotin [cytosol]
   Genes: Slc5a6

37. beta-Tocopherol (Vit. E) transport (BVITEt)
   beta-tocopherol [extracellular space] -> beta-tocopherol [cytosol]
   Genes: Abca1 or Scarb1 or Ldlr

38. Transport of 5Alpha-Pregnane-3, 20-Dione, Extracellular (C03681te)
   atp c10h12n5o13p3 [cytosol] + h2o [cytosol] + 5alpha-pregnane-3,20-dione [cytosol] -> H+ [cytosol] + phosphate [cytosol] + adp c10h12n5o10p2 [cytosol] + 5alpha-pregnane-3,20-dione [extracellular space]
   Genes: Abcb1

39. Transport of Lithocholate, Active Transport (C03990ATP)
   atp c10h12n5o13p3 [cytosol] + h2o [cytosol] + lithocholate [cytosol] -> H+ [cytosol] + phosphate [cytosol] + adp c10h12n5o10p2 [cytosol] + lithocholate [extracellular space]
   Genes: Abcb11 or Abcc3 or Abcc2

40. Transport of Lithocholate, Sodium Symport (C03990t)
   sodium [cytosol] + lithocholate [cytosol] <-> sodium [extracellular space] + lithocholate [extracellular space]
   Genes: Slc10a1 or Slc10a2

41. Transport of Deoxycholate (C04483t1)
   atp c10h12n5o13p3 [cytosol] + h2o [cytosol] + deoxycholate [cytosol] -> H+ [cytosol] + phosphate [cytosol] + adp c10h12n5o10p2 [cytosol] + deoxycholate [extracellular space]
   Genes: Abcb11 or Abcc3 or Abcc2

42. Transport of 2-Methoxyestrone, Extracellular (C05299te)
   atp c10h12n5o13p3 [cytosol] + h2o [cytosol] + 2-methoxyestrone [cytosol] -> H+ [cytosol] + phosphate [cytosol] + adp c10h12n5o10p2 [cytosol] + 2-methoxyestrone [extracellular space]
   Genes: Abcb1

43. Transport of 2-Hydroxyestradiol-17Beta, Extracellular (C05301te)
   atp c10h12n5o13p3 [cytosol] + h2o [cytosol] + 2-hydroxyestradiol-17beta [cytosol] -> H+ [cytosol] + phosphate [cytosol] + adp c10h12n5o10p2 [cytosol] + 2-hydroxyestradiol-17beta [extracellular space]
   Genes: Abcb1

44. Transport of 2-Methoxyestradiol-17Beta, Extracellular (C05302te)
   atp c10h12n5o13p3 [cytosol] + h2o [cytosol] + 2-methoxyestradiol-17beta [cytosol] -> H+ [cytosol] + phosphate [cytosol] + adp c10h12n5o10p2 [cytosol] + 2-methoxyestradiol-17beta [extracellular space]
   Genes: Abcb1

45. Transport of Taurodeoxycholate (C05463t1)
   atp c10h12n5o13p3 [cytosol] + h2o [cytosol] + taurodeoxycholate [cytosol] -> H+ [cytosol] + phosphate [cytosol] + adp c10h12n5o10p2 [cytosol] + taurodeoxycholate [extracellular space]
   Genes: Abcb11 or Abcc3 or Abcc2

46. Glucuronidated bile acid excretion (CA-24G) (CA24Gte)
   atp c10h12n5o13p3 [cytosol] + h2o [cytosol] + cholic acid-24glucuronide, ca-24g [cytosol] -> H+ [cytosol] + phosphate [cytosol] + adp c10h12n5o10p2 [cytosol] + cholic acid-24glucuronide, ca-24g [extracellular space]
   Genes: Abcc3 or Abcc3 or Abcc3 or Abcc2 or Abcg2

47. cAMP transport (ATP-dependent) (CAMPt)
   atp c10h12n5o13p3 [cytosol] + h2o [cytosol] + camp c10h11n5o6p [cytosol] -> H+ [cytosol] + phosphate [cytosol] + adp c10h12n5o10p2 [cytosol] + camp c10h11n5o6p [extracellular space]
   Genes: Abcc4 or Abcc5

48. Glucuronidated bile acid excretion (CDCA-24G) (CDCA24Gte)
   atp c10h12n5o13p3 [cytosol] + h2o [cytosol] + chenodeoxycholic acid-24glucuronide, cdca-24g [cytosol] -> H+ [cytosol] + phosphate [cytosol] + adp c10h12n5o10p2 [cytosol] + chenodeoxycholic acid-24glucuronide, cdca-24g [extracellular space]
   Genes: Abcc3 or Abcb11 or Abcc2 or Abcg2

49. Glucuronidated bile acid excretion (CDCA-3G) (CDCA3Gte)
   atp c10h12n5o13p3 [cytosol] + h2o [cytosol] + chenodeoxycholic acid-3glucuronide, cdca-3g [cytosol] -> H+ [cytosol] + phosphate [cytosol] + adp c10h12n5o10p2 [cytosol] + chenodeoxycholic acid-3glucuronide, cdca-3g [extracellular space]
   Genes: Abcc3 or Abcb11 or Abcc2 or Abcg2

50. Transport of 17Alpha-Hydroxypregnenolone Sulfate, Extracellular (CE1352te)
   atp c10h12n5o13p3 [cytosol] + h2o [cytosol] + 17alpha-hydroxypregnenolone sulfate [cytosol] -> H+ [cytosol] + phosphate [cytosol] + adp c10h12n5o10p2 [cytosol] + 17alpha-hydroxypregnenolone sulfate [extracellular space]
   Genes: Abcb1

51. Transport (ATP-Dependent) into Extracellular Space (CE1447te)
   atp c10h12n5o13p3 [cytosol] + h2o [cytosol] + 11-Dehydro-thromboxane B2 [cytosol] -> H+ [cytosol] + phosphate [cytosol] + adp c10h12n5o10p2 [cytosol] + 11-Dehydro-thromboxane B2 [extracellular space]
   Genes: Abcc4 or Abcc1

52. Transport of 5Alpha-Androstane-3Alpha, 17Beta-Diol, Extracellular (CE2209te)
   atp c10h12n5o13p3 [cytosol] + h2o [cytosol] + 5alpha-androstane-3alpha,17beta-diol [cytosol] -> H+ [cytosol] + phosphate [cytosol] + adp c10h12n5o10p2 [cytosol] + 5alpha-androstane-3alpha,17beta-diol [extracellular space]
   Genes: Abcb1

53. Transport of Allopregnanolone, Extracellular (CE2211te)
   atp c10h12n5o13p3 [cytosol] + h2o [cytosol] + allopregnanolone [cytosol] -> H+ [cytosol] + phosphate [cytosol] + adp c10h12n5o10p2 [cytosol] + allopregnanolone [extracellular space]
   Genes: Abcb1

54. Transport of 11-Cis-Eicosenoate, Active (CE2510ABCt)
   atp c10h12n5o13p3 [cytosol] + h2o [cytosol] + 11-cis-eicosenoate [extracellular space] -> H+ [cytosol] + phosphate [cytosol] + adp c10h12n5o10p2 [cytosol] + 11-cis-eicosenoate [cytosol]
   Genes: Slc27a1 or Slc27a2 or Slc27a3 or Slc27a4 or Slc27a5 or Slc27a6

55. HMR 0292 (HMR_0292)
   11-cis-eicosenoate [extracellular space] <-> 11-cis-eicosenoate [cytosol]
   Genes: Slc27a6 or Fabp3 or Slc27a1 or Cd36 or Slc27a3 or LOC100754451 or Fabp1 or Fabp7 or Fabp5 or Slc27a4 or Fabp6 or Fabp4 or Fabp12 or Fabp9

56. Transport by Ent1/Ent2 into Extracellular Space (CE2705t)
   7,8-dihydrobiopterin [extracellular space] <-> 7,8-dihydrobiopterin [cytosol]
   Genes: Slc29a2 or LOC100754792

57. Transport of 5-S-Glutathionyl-Dopamine (CE5025t)
   atp c10h12n5o13p3 [cytosol] + h2o [cytosol] + 5-s-glutathionyl-dopamine [cytosol] -> H+ [cytosol] + phosphate [cytosol] + adp c10h12n5o10p2 [cytosol] + 5-s-glutathionyl-dopamine [extracellular space]
   Genes: Ralbp1 or Abcc1

58. Transport of 5-S-Glutathionyl-L-Dopa (CE5026t)
   atp c10h12n5o13p3 [cytosol] + h2o [cytosol] + 5-s-glutathionyl-l-dopa [cytosol] -> H+ [cytosol] + phosphate [cytosol] + adp c10h12n5o10p2 [cytosol] + 5-s-glutathionyl-l-dopa [extracellular space]
   Genes: Ralbp1 or Abcc1

59. Transport of 21-Hydroxyallopregnanolone, Extracellular (CE5072te)
   atp c10h12n5o13p3 [cytosol] + h2o [cytosol] + 21-hydroxyallopregnanolone [cytosol] -> H+ [cytosol] + phosphate [cytosol] + adp c10h12n5o10p2 [cytosol] + 21-hydroxyallopregnanolone [extracellular space]
   Genes: Abcb1

60. Transport (ATP-Dependent) into Extracellular Space (CE7085te)
   atp c10h12n5o13p3 [cytosol] + h2o [cytosol] + 5-hepe; 5-hydroxyeicosapentaenoate [cytosol] -> H+ [cytosol] + phosphate [cytosol] + adp c10h12n5o10p2 [cytosol] + (+-)-5-hydroxy-6e,8z,11z,14z,17z-eicosapentaenoic acid [extracellular space]
   Genes: Abcc4 or Abcc1

61. Transport (ATP-Dependent) into Extracellular Space (CE7090te)
   atp c10h12n5o13p3 [cytosol] + h2o [cytosol] + 18r-hepe [cytosol] -> H+ [cytosol] + phosphate [cytosol] + adp c10h12n5o10p2 [cytosol] + 18r-hydroxy-5z,8z,11z,14z,16e-eicosapentaenoic acid [extracellular space]
   Genes: Abcc4 or Abcc1

62. Transport (ATP-Dependent) into Extracellular Space (CE7096te)
   atp c10h12n5o13p3 [cytosol] + h2o [cytosol] + 5,15-dihete [cytosol] -> H+ [cytosol] + phosphate [cytosol] + adp c10h12n5o10p2 [cytosol] + 5,15-dihete [extracellular space]
   Genes: Abcc4 or Abcc1

63. cGMP transport (ATP-dependent) (CGMPt)
   atp c10h12n5o13p3 [cytosol] + h2o [cytosol] + 3',5'-cyclic gmp [cytosol] -> H+ [cytosol] + phosphate [cytosol] + adp c10h12n5o10p2 [cytosol] + 3',5'-cyclic gmp [extracellular space]
   Genes: Abcc4 or Abcc5

64. ABC bile acid transporter (CHOLATEt3)
   atp c10h12n5o13p3 [cytosol] + h2o [cytosol] + cholate c [cytosol] -> H+ [cytosol] + phosphate [cytosol] + adp c10h12n5o10p2 [cytosol] + cholate c [extracellular space]
   Genes: Abcc3 or Abcb11

65. hydrolysis of cholesterol ester by cholesterol esterase (CHOLESTle), EC 3.1.1.13
   h2o + cholesterol ester -> H+ + chsterol c + rtotal c  (extracellular space)
   Genes: Lipa

66. Choline uniport (CHOLtu)
   H+ [cytosol] + choline c5h14no [extracellular space] <-> H+ [extracellular space] + choline c5h14no [cytosol]
   Genes: Slc22a2 or Slc44a2

67. citrate transport via sodium symport (CITt4_2)
   2 sodium [extracellular space] + citrate [extracellular space] <-> citrate [cytosol] + 2 sodium [cytosol]
   Genes: Slc13a2

68. CO transporter via diffusion (COt)
   carbon monoxide [cytosol] <-> carbon monoxide [extracellular space]

69. xenobiotic transport (COUMARINte)
   coumarin; 2h-1-benzopyran-2-one [extracellular space] <-> coumarin; 2h-1-benzopyran-2-one [cytosol]
   Genes: Slco3a1

70. chondroitin sulfate A transport, golgi to extracellular (CSPG_At)
   chondroitin sulfate a (galnac4s-glca) proteoglycan [Golgi apparatus] -> chondroitin sulfate a (galnac4s-glca) proteoglycan [extracellular space]

71. chondroitin sulfate B transport, golgi to extracellular (CSPG_Bt)
   chondroitin sulfate b / dermatan sulfate (idoa2s-galnac4s) proteoglycan [Golgi apparatus] -> chondroitin sulfate b / dermatan sulfate (idoa2s-galnac4s) proteoglycan [extracellular space]

72. chondroitin sulfate C transport, golgi to extracellular (CSPG_Ct)
   chondroitin sulfate c (galnac6s-glca) proteoglycan [Golgi apparatus] -> chondroitin sulfate c (galnac6s-glca) proteoglycan [extracellular space]

73. chondroitin sulfate D transport, golgi to extracellular (CSPG_Dt)
   chondroitin sulfate d (glcnac6s-glca2s) proteoglycan [Golgi apparatus] -> chondroitin sulfate d (glcnac6s-glca2s) proteoglycan [extracellular space]

74. chondroitin sulfate E transport, golgi to extracellular (CSPG_Et)
   chondroitin sulfate e (galnac4,6dis-glca) proteoglycan [Golgi apparatus] -> chondroitin sulfate e (galnac4,6dis-glca) proteoglycan [extracellular space]

75. Cyanide transport via diffusion (extracellular to cytosol) (CYANt)
   hydrogen cyanide [extracellular space] <-> hydrogen cyanide [cytosol]

76. cytidine facilated transport in cytosol (CYTDt)
   cytidine [extracellular space] <-> cytidine [cytosol]
   Genes: Slc29a2 or LOC100754792

77. deoxyadenosine transport via diffusion (DADNt4)
   deoxyadenosine [extracellular space] <-> deoxyadenosine [cytosol]
   Genes: Slc29a2

78. Glucuronidated bile acid excretion (DCA-24g) (DCA24Gte)
   atp c10h12n5o13p3 [cytosol] + h2o [cytosol] + deoxycholic acid-24glucuronide, cda-24g [cytosol] -> H+ [cytosol] + phosphate [cytosol] + adp c10h12n5o10p2 [cytosol] + deoxycholic acid-24glucuronide, cda-24g [extracellular space]
   Genes: Abcc3 or Abcb11 or Abcc2 or Abcg2

79. Glucuronidated bile acid excretion (DCA-3G) (DCA3Gte)
   atp c10h12n5o13p3 [cytosol] + h2o [cytosol] + deoxycholic acid-3glucuronide, cda-3g [cytosol] -> H+ [cytosol] + phosphate [cytosol] + adp c10h12n5o10p2 [cytosol] + deoxycholic acid-3glucuronide, cda-3g [extracellular space]
   Genes: Abcc3 or Abcb11 or Abcc2 or Abcg2

80. debrisoquine uniport (DEBRISOQUINEt)
   debrisoquine c [extracellular space] <-> debrisoquine c [cytosol]
   Genes: Slc22a2

81. dehydroascorbate transport (uniport) (DHAAt1r)
   dehydroascorbate [extracellular space] <-> dehydroascorbate [cytosol]
   Genes: LOC100770570 or Slc2a1

82. Transport of 3Alpha, 7Alpha-Dihydroxy-5Beta-Cholestanate, Active Transport (DHCHOLESTANATEATP)
   atp c10h12n5o13p3 [cytosol] + h2o [cytosol] + 3alpha,7alpha-dihydroxy-5beta-cholestanate [cytosol] -> H+ [cytosol] + phosphate [cytosol] + adp c10h12n5o10p2 [cytosol] + 3alpha,7alpha-dihydroxy-5beta-cholestanate [extracellular space]
   Genes: Abcc3 or Abcb11

83. Extracellular Transport of Digalactosylceramidesulfate, Active Transport (DIGALSGALSIDEATPte)
   atp c10h12n5o13p3 [cytosol] + h2o [cytosol] + digalactosylceramidesulfate [cytosol] -> H+ [cytosol] + phosphate [cytosol] + adp c10h12n5o10p2 [cytosol] + digalactosylceramidesulfate [extracellular space]
   Genes: Abcb1 or Abcc1

84. xenobiotic transport (DMANTIPYRINEte)
   dmantipyrine c [extracellular space] <-> dmantipyrine c [cytosol]

85. D-lactate transport via proton symport (D_LACt2)
   H+ [extracellular space] + (r)-lactate [extracellular space] <-> H+ [cytosol] + (r)-lactate [cytosol]
   Genes: Slc16a7 or Slc16a8 or Slc16a1 or Slc16a3

86. 2,6 dimethylheptanoyl carnitine transport (DMHPTCRNte)
   2,6 dimethylheptanoyl carnitine [cytosol] <-> 2,6 dimethylheptanoyl carnitine [extracellular space]

87. fatty acid transport via diffusion (DOCO13ACtr)
   13z)-13-docosenoic acid [extracellular space] <-> 13z)-13-docosenoic acid [cytosol]
   Genes: Slc27a1 or Slc27a2 or Slc27a3 or Slc27a4 or Slc27a5 or Slc27a6

88. Dopamine 3-O-Glucuronide Transport (DOPA3GLCURt)
   atp c10h12n5o13p3 [cytosol] + h2o [cytosol] + dopamine-3-o-glucuronide [cytosol] -> H+ [cytosol] + phosphate [cytosol] + adp c10h12n5o10p2 [cytosol] + dopamine-3-o-glucuronide [extracellular space]
   Genes: Abcc1 or Abcc10

89. Dopamine 4-O-Glucuronide Transport (DOPA4GLCURt)
   atp c10h12n5o13p3 [cytosol] + h2o [cytosol] + dopamine-4-o-glucuronide [cytosol] -> H+ [cytosol] + phosphate [cytosol] + adp c10h12n5o10p2 [cytosol] + dopamine-4-o-glucuronide [extracellular space]
   Genes: Abcc1 or Abcc10

90. Transport of 16Alpha-Hydroxydehydroepiandrosterone, Extracellular (EANDRSTRNte)
   atp c10h12n5o13p3 [cytosol] + h2o [cytosol] + 16alpha-hydroxydehydroepiandrosterone [cytosol] -> H+ [cytosol] + phosphate [cytosol] + adp c10h12n5o10p2 [cytosol] + 16alpha-hydroxydehydroepiandrosterone [extracellular space]
   Genes: Abcb1

91. xenobiotic transport (EBASTINEOHte)
   hydroxylated ebastine [extracellular space] <-> hydroxylated ebastine [cytosol]
   Genes: Abcb1

92. xenobiotic transport (EBASTINEte)
   ebastine c [extracellular space] <-> ebastine c [cytosol]
   Genes: Abcb1

93. EDRxns036
   (5z,9e,14z)-(8xi,11r,12s)-11,12-epoxy-8-hydroxyicosa-5,9,14-trienoate [cytosol] <-> (5z,9e,14z)-(8xi,11r,12s)-11,12-epoxy-8-hydroxyicosa-5,9,14-trienoate [extracellular space]
   Genes: Slc27a1

94. glucuronidated compound transport (ESTRIOLGLCte)
   atp c10h12n5o13p3 [cytosol] + h2o [cytosol] + 16-glucuronide-estriol [cytosol] -> H+ [cytosol] + phosphate [cytosol] + adp c10h12n5o10p2 [cytosol] + 16-glucuronide-estriol [extracellular space]
   Genes: Abcc1 or Abcc10

95. ABC transporter (ESTRONEGLCt)
   atp c10h12n5o13p3 [cytosol] + h2o [cytosol] + estrone 3-glucosiduronic acid [cytosol] -> H+ [cytosol] + phosphate [cytosol] + adp c10h12n5o10p2 [cytosol] + estrone 3-glucosiduronic acid [extracellular space]
   Genes: Abcc3

96. ethanol reversible transport (ETOHt)
   ethanol [extracellular space] <-> ethanol [cytosol]

97. fatty acid electroneutral transport (FATP1t)
   sodium [cytosol] + hexadecanoate (n-c16:0) [cytosol] <-> sodium [extracellular space] + hexadecanoate (n-c16:0) [extracellular space]
   Genes: Slc27a3 or Slc27a4 or Slc27a1 or Slc27a2 or Slc27a5 or Slc27a6

98. fatty acid electroneutral transport (FATP2t)
   sodium [cytosol] + octadecenoate (n-c18:1) [cytosol] <-> sodium [extracellular space] + octadecenoate (n-c18:1) [extracellular space]
   Genes: Slc27a3 or Slc27a4 or Slc27a1 or Slc27a2 or Slc27a5 or Slc27a6

99. fatty acid electroneutral transport (FATP3t)
   sodium [cytosol] + octadecanoate (n-c18:0) [cytosol] <-> sodium [extracellular space] + octadecanoate (n-c18:0) [extracellular space]
   Genes: Slc27a3 or Slc27a4 or Slc27a1 or Slc27a2 or Slc27a5 or Slc27a6

100. fatty acid electroneutral transport (FATP6t)
   sodium [cytosol] + adrenic acid [cytosol] <-> sodium [extracellular space] + adrenic acid [extracellular space]
   Genes: Slc27a3 or Slc27a4 or Slc27a1 or Slc27a2 or Slc27a5 or Slc27a6

101. fatty acid electroneutral transport (FATP7t)
   sodium [cytosol] + cervonic acid, c22:6 n-3 [cytosol] <-> sodium [extracellular space] + cervonic acid, c22:6 n-3 [extracellular space]
   Genes: Slc27a3 or Slc27a4 or Slc27a1 or Slc27a2 or Slc27a5 or Slc27a6

102. fatty acid electroneutral transport (FATP8t)
   sodium [cytosol] + lignoceric acid [cytosol] <-> sodium [extracellular space] + lignoceric acid [extracellular space]
   Genes: Slc27a3 or Slc27a4 or Slc27a1 or Slc27a2 or Slc27a5 or Slc27a6

103. Lignocerate Transport by FATP (LGNCFATPtc)
   atp c10h12n5o13p3 [cytosol] + CoA [cytosol] + lignoceric acid [extracellular space] -> amp c10h12n5o7p [cytosol] + diphosphate [cytosol] + Lignoceroyl coenzyme A [cytosol]
   Genes: Slc27a1 or Slc27a2

104. uptake of food iron by DMT1 transporter (FE2DMT1)
   H+ [extracellular space] + iron (fe2+) [extracellular space] -> H+ [cytosol] + iron (fe2+) [cytosol]
   Genes: Slc11a2

105. transport of ferrous iron into blood (FE3MTP1)
   iron (fe3+) [cytosol] -> iron (fe3+) [extracellular space]
   Genes: Slc40a1

106. FMNALKPle
   h2o + fmn c17h19n4o9p -> phosphate + riboflavin c17h20n4o6  (extracellular space)
   Genes: Acp1 or LOC100751774

107. riboflavin transport (ATP dependent) (RIBFLVt3)
   atp c10h12n5o13p3 [cytosol] + h2o [cytosol] + riboflavin c17h20n4o6 [extracellular space] -> H+ [cytosol] + phosphate [cytosol] + adp c10h12n5o10p2 [cytosol] + riboflavin c17h20n4o6 [cytosol]
   Genes: Slc52a3

108. riboflavin transport inout via proton symport (RIBFLVt6)
   H+ [extracellular space] + riboflavin c17h20n4o6 [extracellular space] -> H+ [cytosol] + riboflavin c17h20n4o6 [cytosol]
   Genes: Slc52a2 or Slc52a3

109. blood group intracellular transport (FUCACNGAL14ACGLCGALGLUSIDEte)
   iv3-a-neuac,iii3-a-fuc-nlc4cer [extracellular space] <-> iv3-a-neuac,iii3-a-fuc-nlc4cer [cytosol]

110. blood group intracellular transport (FUCACNGALACGLCGALGLUSIDEte)
   iv3-a-neu5ac,iii4-a-fuc-lc4cer [extracellular space] <-> iv3-a-neu5ac,iii4-a-fuc-lc4cer [cytosol]

111. blood group intracellular transport (FUCFUCFUCGALACGLC13GALACGLCGAL14ACGLCGALGLUSIDEte)
   (gal)4 (glc)1 (glcnac)3 (lfuc)3 (cer)1 (13 - 14) [extracellular space] <-> (gal)4 (glc)1 (glcnac)3 (lfuc)3 (cer)1 (13 - 14) [cytosol]

112. galacglcgalgbside hs transport (GALACGLCGALGBSIDEte)
   gal-glcnac-gal globoside [cytosol] <-> gal-glcnac-gal globoside [extracellular space]

113. blood group intracellular transport (GALFUCGALACGLCGAL14ACGLCGALGLUSIDEte)
   (gal)4 (glc)1 (glcnac)2 (lfuc)1 (cer)1 (14) [extracellular space] <-> (gal)4 (glc)1 (glcnac)2 (lfuc)1 (cer)1 (14) [cytosol]

114. galactose transport (uniport) (GALt1r)
   d-galactose [extracellular space] <-> d-galactose [cytosol]
   Genes: Slc2a1 or Slc2a2 or LOC100770570 or Slc2a8 or Slc2a10

115. Transport of Galactitol (GALTt)
   galactitol [cytosol] <-> galactitol [extracellular space]

116. glucosamine transport (uniport) (GAMt1r)
   d-glucosamine [extracellular space] <-> d-glucosamine [cytosol]
   Genes: Slc2a1 or Slc2a2 or Slc2a4

117. glucose transport (uniport), cytosolic (GLCt1r)
   d-glucose [extracellular space] -> d-glucose [cytosol]
   Genes: Slc2a1 or Slc2a2 or LOC100770570 or Slc2a4 or Slc2a6 or LOC100773299 or Slc2a8 or Slc2a9 or Slc2a10 or Slc2a12

118. glucose transport in via proton symport, cytosolic (GLCt2r)
   H+ [extracellular space] + d-glucose [extracellular space] <-> H+ [cytosol] + d-glucose [cytosol]
   Genes: LOC100750542

119. Betaine transport (sodium symport) (1:1) (GLYBt4_2_r)
   sodium [extracellular space] + glycine betaine [extracellular space] <-> glycine betaine [cytosol] + sodium [cytosol]
   Genes: LOC100755796

120. L-glycerate export (GLYC_St)
   (s)-glycerate [cytosol] -> (s)-glycerate [extracellular space]

121. gq1balpha hs transport (GQ1BALPHAte)
   gq1balpha [cytosol] <-> gq1balpha [extracellular space]

122. guanosine facilated transport in cytosol (GSNt)
   guanosine [extracellular space] <-> guanosine [cytosol]
   Genes: Slc29a2 or LOC100754792

123. Guanine transport (GUAt)
   guanine [extracellular space] <-> guanine [cytosol]
   Genes: Slc29a2 or LOC100754792

124. Glucuronidated bile acid excretion (HCA-24G) (HCA24Gte)
   atp c10h12n5o13p3 [cytosol] + h2o [cytosol] + hyocholic acid-24glucuronide, hca-24g [cytosol] -> H+ [cytosol] + phosphate [cytosol] + adp c10h12n5o10p2 [cytosol] + hyocholic acid-24glucuronide, hca-24g [extracellular space]
   Genes: Abcc3 or Abcb11 or Abcc2 or Abcg2

125. Glucuronidated bile acid excretion (HCA-6G) (HCA6Gte)
   atp c10h12n5o13p3 [cytosol] + h2o [cytosol] + hyocholic acid-6glucuronide, hca-6g [cytosol] -> H+ [cytosol] + phosphate [cytosol] + adp c10h12n5o10p2 [cytosol] + hyocholic acid-6glucuronide, hca-6g [extracellular space]
   Genes: Abcc3 or Abcb11 or Abcc2 or Abcg2

126. xenobiotic transport (HCOUMARINte)
   umbelliferone; 7-hydroxy-2h-1-benzopyran-2-one [extracellular space] <-> umbelliferone; 7-hydroxy-2h-1-benzopyran-2-one [cytosol]

127. Glucuronidated bile acid excretion (HDCA-24G) (HDCA24Gte)
   atp c10h12n5o13p3 [cytosol] + h2o [cytosol] + hyodeoxycholic acid-24glucuronide, hdca-24g [cytosol] -> H+ [cytosol] + phosphate [cytosol] + adp c10h12n5o10p2 [cytosol] + hyodeoxycholic acid-24glucuronide, hdca-24g [extracellular space]
   Genes: Abcc3 or Abcb11 or Abcc2 or Abcg2

128. Glucuronidated Compound Transport (HDCA-24G) (HDCA24Gtr)
   hyodeoxycholic acid-24glucuronide, hdca-24g [cytosol] <-> hyodeoxycholic acid-24glucuronide, hdca-24g [endoplasmic reticulum]

129. Glucuronidated bile acid excretion (HDCA-6G) (HDCA6Gte)
   atp c10h12n5o13p3 [cytosol] + h2o [cytosol] + hyodeoxycholic acid-6glucuronide, hdca-6g [cytosol] -> H+ [cytosol] + phosphate [cytosol] + adp c10h12n5o10p2 [cytosol] + hyodeoxycholic acid-6glucuronide, hdca-6g [extracellular space]
   Genes: Abcc3 or Abcb11 or Abcc2 or Abcg2

130. HMR 0261 (HMR_0261)
   atp c10h12n5o13p3 [cytosol] + h2o [cytosol] + vaccenic acid [cytosol] -> H+ [cytosol] + phosphate [cytosol] + adp c10h12n5o10p2 [cytosol] + vaccenic acid [extracellular space]
   Genes: Abca1

131. HMR 0317 (HMR_0317)
   atp c10h12n5o13p3 [cytosol] + h2o [cytosol] + behenate, docosanoate [cytosol] -> H+ [cytosol] + phosphate [cytosol] + adp c10h12n5o10p2 [cytosol] + behenate, docosanoate [extracellular space]
   Genes: Abca1

132. HMR 0415 (HMR_0415)
   atp c10h12n5o13p3 [cytosol] + h2o [cytosol] + adrenic acid [cytosol] -> H+ [cytosol] + phosphate [cytosol] + adp c10h12n5o10p2 [cytosol] + adrenic acid [extracellular space]
   Genes: Abca1

133. HMR 0770 (HMR_0770)
   d-glucosyl-n-acylsphingosine [cytosol] <-> d-glucosyl-n-acylsphingosine [extracellular space]
   Genes: Gltp

134. HMR 1897 (HMR_1897)
   h2o [endoplasmic reticulum] + atp c10h12n5o13p3 [endoplasmic reticulum] + bilirubin monoglucuronide [endoplasmic reticulum] -> H+ [endoplasmic reticulum] + adp c10h12n5o10p2 [endoplasmic reticulum] + phosphate [endoplasmic reticulum] + bilirubin monoglucuronide [extracellular space]
   Genes: Abcc2 or Abcc1

135. Glycoside-Pentoside-Hexuronide (GPH):Cation Symporter TCDB:2.A.28.1.1 (GPHCTS1)
   2 sodium [extracellular space] + bilirubin monoglucuronide [extracellular space] -> 2 sodium [cytosol] + bilirubin monoglucuronide [cytosol]

136. ATP-binding Cassette (ABC) TCDB:3.A.1.208.2 (BILGLCURte)
   atp c10h12n5o13p3 [cytosol] + h2o [cytosol] + bilirubin monoglucuronide [cytosol] -> H+ [cytosol] + phosphate [cytosol] + adp c10h12n5o10p2 [cytosol] + bilirubin monoglucuronide [extracellular space]
   Genes: Abcc2 or Abcc1

137. HMR 6365 (HMR_6365)
   2 sodium [extracellular space] + deoxyinosine [extracellular space] -> 2 sodium [cytosol] + deoxyinosine [cytosol]
   Genes: LOC100758335

138. HMR 9191 (HMR_9191)
   d-serine [extracellular space] -> d-serine [cytosol]
   Genes: Slc7a10 or Slc3a2

139. D-Serine/Glutamine reversible exchange (SERDGLNexR)
   l-glutamine [cytosol] + d-serine [extracellular space] <-> d-serine [cytosol] + l-glutamine [extracellular space]
   Genes: Slc3a2 and Slc7a10

140. L-alanine/L-glutamine Na-dependent exchange (Gln-L in) (GLNALANaEx)
   l-alanine [cytosol] + sodium [extracellular space] + l-glutamine [extracellular space] -> l-glutamine [cytosol] + sodium [cytosol] + l-alanine [extracellular space]
   Genes: Slc1a5

141. L-alanine/L-asparagine Na-dependent exchange (Ala-L in) (ALAASNNaEx)
   l-asparagine [cytosol] + sodium [extracellular space] + l-alanine [extracellular space] -> l-alanine [cytosol] + sodium [cytosol] + l-asparagine [extracellular space]
   Genes: Slc1a5

142. L-alanine/L-asparagine Na-dependent exchange (Asn-L in) (ASNALANaEx)
   l-alanine [cytosol] + sodium [extracellular space] + l-asparagine [extracellular space] -> l-asparagine [cytosol] + sodium [cytosol] + l-alanine [extracellular space]
   Genes: Slc1a5

143. L-alanine/L-cysteine Na-dependent exchange (Ala-L in) (ALACYSNaEx)
   l-cysteine [cytosol] + sodium [extracellular space] + l-alanine [extracellular space] -> l-alanine [cytosol] + l-cysteine [extracellular space] + sodium [cytosol]
   Genes: Slc1a4 or Slc1a5

144. L-alanine/L-cysteine Na-dependent exchange (Cys-L in) (CYSALANaEx)
   l-alanine [cytosol] + l-cysteine [extracellular space] + sodium [extracellular space] -> l-cysteine [cytosol] + sodium [cytosol] + l-alanine [extracellular space]
   Genes: Slc1a5

145. L-alanine/L-glutamine Na-dependent exchange (Ala-L in) (ALAGLNNaEx)
   l-glutamine [cytosol] + sodium [extracellular space] + l-alanine [extracellular space] -> l-alanine [cytosol] + sodium [cytosol] + l-glutamine [extracellular space]
   Genes: Slc1a5

146. L-alanine/L-serine Na-dependent exchange (Ser-L in) (SERALANaEx)
   l-alanine [cytosol] + sodium [extracellular space] + l-serine [extracellular space] -> l-serine [cytosol] + sodium [cytosol] + l-alanine [extracellular space]
   Genes: Slc1a5

147. L-alanine/L-serine Na-dependent exchange (Ala-L in) (ALASERNaEx)
   l-serine [cytosol] + sodium [extracellular space] + l-alanine [extracellular space] -> l-alanine [cytosol] + sodium [cytosol] + l-serine [extracellular space]
   Genes: Slc1a5

148. L-alanine/L-threonine Na-dependent exchange (Thr-L in) (THRALANaEx)
   l-alanine [cytosol] + sodium [extracellular space] + l-threonine [extracellular space] -> l-threonine [cytosol] + sodium [cytosol] + l-alanine [extracellular space]
   Genes: Slc1a5